One subsystem of 1009464.3 (emmamglass/bacterialvaginosis_interactions), a genome-scale metabolic model of Gardnerella vaginalis HMP9231: 7 reactions and 18 genes.
The model file names no subsystems; reactions are grouped by the subsystem or pathway that their identifiers have in BiGG, VMH, KEGG or MetaCyc, so a group may be only a fragment of its pathway.
The model names genes by KEGG entries, such as gvh:HMPREF9231_0357. These are probably homologs, not this organism's own genes.

reaction | equation | compartment | EC | gene rule | PMID
ATP:D-galactose 1-phosphotransferase | Galactose + ATP <=> ADP + H+ + D-Galactose 1-phosphate | cytosol | 2.7.1.6 | gvh:HMPREF9231_0357 | -
UDPglucose:alpha-D-galactose-1-phosphate uridylyltransferase | D-Galactose 1-phosphate + UDP-glucose <=> UDP-galactose + Glucose-1-phosphate | cytosol | 2.7.7.12 | gvh:HMPREF9231_0439 or gvh:HMPREF9231_0356 | -
4-epimerase | UDP-glucose <=> UDP-galactose | cytosol | 5.1.3.2 | con:TQ29_09885 or gvh:HMPREF9231_0364 | -
UDP-D-galactopyranose furanomutase | UDP-galactose <=> UDP-D-galacto-1,4-furanose | cytosol | 5.4.99.9 | gvg:HMPREF0421_20414 or lacy:A4V08_23345 | -
Protein-N(pai)-phosphohistidine:sugar N(pai)-phosphotransferase | beta-Lactose + Protein N-pros-phosphohistidine <=> Lactose-6-phosphate + Protein histidine | cytosol | 2.7.1.69 | erm:EYR00_14535 | -
Lactose galactohydrolase | H2O + beta-Lactose <=> beta D-Galactose + ALPHA-D-GLUCOSE | cytosol | 3.2.1.108 | gvg:HMPREF0421_21246 or lrs:PX52LOC_03356 or gvh:HMPREF9231_1385 or gvh:HMPREF9231_0275 or bbp:BBPR_0482 or alus:STSP2_02529 | -
Sucrose Alpha-Glucohydrolase | Sucrose + H2O <=> D-Fructose + ALPHA-D-GLUCOSE | cytosol | 3.2.1.10, 3.2.1.20, 3.2.1.26 | ane:AN27039_2097 or gvh:HMPREF9231_0082 or bfr:BF1397 or riv:Riv7116_2068 | -

Subsystem: Galactose metabolism